MEint1719_SEED_model (celawson87/reverseEcology): Reactions with no subsystem (part 1 of 2)
Organism: an organism or community that the file does not name
228 reactions and 172 genes.

reaction | equation | compartment | EC | gene rule | PMID
aminopeptidase | H+ + H2O + met-L-ala-L <=> L-Methionine + L-Alanine | cytosol_0 | - | MEint1719_CDS_2379 or MEint1719_CDS_2966 or MEint1719_CDS_2143 | -
aminopeptidase | H2O + ala-L-Thr-L <=> L-Threonine + L-Alanine | cytosol_0 | - | MEint1719_CDS_2379 or MEint1719_CDS_2966 or MEint1719_CDS_2143 | -
aminopeptidase | H2O + ala-L-glu-L <=> L-Glutamate + L-Alanine | cytosol_0 | - | MEint1719_CDS_2379 or MEint1719_CDS_2966 or MEint1719_CDS_2143 | -
aminopeptidase | H2O + gly-glu-L <=> L-Glutamate + Glycine | cytosol_0 | - | MEint1719_CDS_2379 or MEint1719_CDS_2966 or MEint1719_CDS_2143 | -
4-Hydroxy-L-glutamate:2-oxoglutarate aminotransferase | 4-Hydroxy-L-glutamate + 2-Oxoglutarate <=> 4-Hydroxy-2-oxoglutarate + L-Glutamate | cytosol_0 | 2.6.1.23 | MEint1719_CDS_3725 or MEint1719_CDS_2838 | -
10-Formyltetrahydrofolate:L-glutamate ligase (ADP-forming) | 10-Formyltetrahydrofolate + ATP + L-Glutamate => H+ + Phosphate + ADP + 10-Formyl-THF-L-glutamate | cytosol_0 | 6.3.2.17 | MEint1719_CDS_2495 and MEint1719_CDS_2495 | -
GramNegativeBiomass auto biomass | 0.010648 Dianteisoheptadecanoylphosphatidylglycerol + 0.00309647 FAD + 0.00309647 2-Demethylmenaquinone 8 + 0.241799 L-Isoleucine + 0.50987 Glycine + 0.010648 Diisoheptadecanoylphosphatidylethanolamine + 0.00309647 NADP + 0.427934 L-Alanine + Protein biosynthesis + 0.0761465 L-Cysteine + 0.010648 Diisoheptadecanoylphosphatidylglycerol + 0.00309647 Zn2+ + 0.0250106 core oligosaccharide lipid A + 35.5403 H2O + 0.127801 L-Methionine + 0.154519 L-Phenylalanine + 0.0160207 dGTP + 0.0250106 Peptidoglycan polymer (n subunits) + 0.120677 L-Tyrosine + 0.00309647 CoA + 0.010648 Dianteisoheptadecanoylphosphatidylethanolamine + 0.00309647 Siroheme + 0.135407 GTP + 0.00309647 Cl- + 0.00309647 5-Methyltetrahydrofolate + 0.184355 L-Proline + 0.0908319 UTP + 0.00309647 Tetrahydrofolate + 0.00309647 Cu2+ + 0.352233 L-Valine + 0.010648 Stearoylcardiolipin (B. subtilis) + 0.00309647 10-Formyltetrahydrofolate + 0.375389 L-Leucine + 0.00309647 Spermidine + 0.00309647 Mn2+ + 0.00309647 Mg + 0.200831 L-Aspartate + 0.211073 L-Threonine + 0.285438 L-Lysine + 0.00309647 Putrescine + 0.00309647 Sulfate + 0.010648 Phosphatidylglycerol dioctadecanoyl + 0.010648 Isoheptadecanoylcardiolipin (B. subtilis) + 0.0792636 L-Histidine + 0.0472019 L-Tryptophan + RNA transcription + 0.00309647 TPP + 0.200831 L-Asparagine + 0.0250106 Bactoprenyl diphosphate + 0.179456 L-Serine + 0.219088 L-Glutamine + DNA replication + 0.00309647 Riboflavin + 0.00309647 Ca2+ + 0.0160207 dCTP + 0.00309647 Fe2+ + 0.010648 Anteisoheptadecanoylcardiolipin (B. subtilis) + 0.00309647 GSH + 0.00309647 Pyridoxal phosphate + 0.00309647 NAD + 0.00309647 Calomide + 0.00309647 Menaquinone 8 + 0.0160207 TTP + 0.00309647 Co2+ + 0.00309647 K+ + 0.0160207 dATP + 0.00309647 Ubiquinone-8 + 40.1102 ATP + 0.00309647 fe3 + 0.00309647 ACP + 0.00309647 S-Adenosyl-L-methionine + 0.0841036 CTP + 0.010648 phosphatidylethanolamine dioctadecanoyl + 0.246697 L-Arginine + 0.00309647 Heme + 0.219088 L-Glutamate => 40 ADP + 0.0250106 Peptidoglycan polymer (n-1 subunits) + 0.00309647 Dimethylbenzimidazole + 40 H+ + 0.00309647 Cobinamide + 0.00309647 apo-ACP + Biomass + 0.484601 PPi + 39.9969 Phosphate | cytosol_0 | - | - | -
Peptidoglycan subunit synthesis | Peptidoglycan polymer (n-1 subunits) + Undecaprenyl-diphospho-N-acetylmuramoyl--N-acetylglucosamine-L-ala-D-glu-meso-2-6-diaminopimeloyl-D-ala-D-ala <=> Bactoprenyl diphosphate + Peptidoglycan polymer (n subunits) | cytosol_0 | - | MEint1719_CDS_2856 | -
aminopeptidase | gly-asp-L + H2O <=> L-Aspartate + Glycine | cytosol_0 | 3.4.13.18 | MEint1719_CDS_2379 or MEint1719_CDS_2966 or MEint1719_CDS_2143 | -
Gly-Cys aminopeptidase | Gly-Cys + H2O <=> L-Cysteine + Glycine | cytosol_0 | 3.4.11.2 | MEint1719_CDS_2379 or MEint1719_CDS_2966 or MEint1719_CDS_2143 | -
aminopeptidase | gly-asn-L + H2O <=> L-Asparagine + Glycine | cytosol_0 | - | MEint1719_CDS_2379 or MEint1719_CDS_2966 or MEint1719_CDS_2143 | -
Gly-Leu aminopeptidase | Gly-Leu + H2O <=> L-Leucine + Glycine | cytosol_0 | 3.4.11.2 | MEint1719_CDS_2379 or MEint1719_CDS_2966 or MEint1719_CDS_2143 | -
aminopeptidase | H2O + L-alanylglycine <=> L-Alanine + Glycine | cytosol_0 | 3.4.13.18 | MEint1719_CDS_2379 or MEint1719_CDS_2966 or MEint1719_CDS_2143 | -
aminopeptidase | H2O + Gly-Gln <=> L-Glutamine + Glycine | cytosol_0 | 3.4.13.18 | MEint1719_CDS_2379 or MEint1719_CDS_2966 or MEint1719_CDS_2143 | -
Gly-Phe aminopeptidase | Gly-Phe + H2O <=> L-Phenylalanine + Glycine | cytosol_0 | 3.4.11.2 | MEint1719_CDS_2379 or MEint1719_CDS_2966 or MEint1719_CDS_2143 | -
Gly-Try aminopeptidase | H2O + Gly-Tyr <=> L-Tyrosine + Glycine | cytosol_0 | 3.4.11.2 | MEint1719_CDS_2379 or MEint1719_CDS_2966 or MEint1719_CDS_2143 | -
aminopeptidase | Gly-Met + H2O <=> L-Methionine + Glycine | cytosol_0 | 3.4.13.18 | MEint1719_CDS_2379 or MEint1719_CDS_2966 or MEint1719_CDS_2143 | -
thiazole phosphate synthesis | ATP + 1-deoxy-D-xylulose5-phosphate + L-Tyrosine + L-Cysteine => 4-Hydroxy-benzylalcohol + AMP + 4-Methyl-5--2-phosphoethyl-thiazole + L-Alanine + H2O + CO2 + PPi | cytosol_0 | - | (MEint1719_CDS_3667 or MEint1719_CDS_3116) and unknown gene and (MEint1719_CDS_3706 or MEint1719_CDS_1850) and unknown genes | -
aminopeptidase | H2O + ala-L-asp-L <=> L-Aspartate + L-Alanine | cytosol_0 | 3.4.13.18 | MEint1719_CDS_2379 or MEint1719_CDS_2966 or MEint1719_CDS_2143 | -
aminopeptidase | H2O + Ala-His <=> L-Histidine + L-Alanine | cytosol_0 | 3.4.13.18 | MEint1719_CDS_2379 or MEint1719_CDS_2966 or MEint1719_CDS_2143 | -
aminopeptidase | H2O + Ala-Gln <=> L-Glutamine + L-Alanine | cytosol_0 | 3.4.13.18 | MEint1719_CDS_2379 or MEint1719_CDS_2966 or MEint1719_CDS_2143 | -
Lactose galactohydrolase | H2O + LACT <=> D-Glucose + Galactose | cytosol_0 | 3.2.1.108 | MEint1719_CDS_3319 | -
beta-glucosidase (methyl-alpha-D-glucoside) | H2O + alpha-Methyl-D-glucoside <=> D-Glucose + Methanol | cytosol_0 | 3.2.1.21 | MEint1719_CDS_3313 | -
beta-glucosidase | beta-Methylglucoside + H2O <=> D-Glucose + Methanol | cytosol_0 | 3.2.1.21 | MEint1719_CDS_3313 | -
FMNH2-dependent monooxygenase (sulfoacetate) | Sulfoacetate + FMNH2 + O2 => H2O + Glyoxalate + Sulfite + FMN | cytosol_0 | - | MEint1719_CDS_2850 | -
aldehyde dehydrogenase (glyoxylate, NAD) | H2O + Glyoxalate + NAD <=> 2 H+ + Oxalate + NADH | cytosol_0 | - | MEint1719_CDS_3314 or MEint1719_CDS_2487 or MEint1719_CDS_2842 | -
isopentadecanoyl-lipoteichoic acid synthesis (n=24), linked, glucose substituted | Isopentadecanoyllipoteichoic acid (n=24), linked, unsubstituted + 24 UDP-glucose <=> Isopentadecanoyllipoteichoic acid (n=24), linked, glucose substituted + 24 UDP | cytosol_0 | 2.4.1.52 | MEint1719_CDS_2872 | -
2-Methylpropanoyl-CoA:oxygen 2,3-oxidoreductase | 2 Isobutyryl-CoA + O2 => 2 Methacrylyl-CoA + 2 H2O | cytosol_0 | 1.3.99.2 | MEint1719_CDS_2829 or MEint1719_CDS_2133 or MEint1719_CDS_2330 or MEint1719_CDS_2182 or MEint1719_CDS_3002 or MEint1719_CDS_3482 or MEint1719_CDS_2958 or MEint1719_CDS_3480 or MEint1719_CDS_1902 | -
10-methyl-trans-undec-2-enoyl-ACP:NAD+ oxidoreductase (A-specific) | H+ + NADH + 10-methyl-trans-undec-2-enoyl-ACP => NAD + 10-methyl-undecanoyl-ACP | cytosol_0 | 1.3.1.0 | MEint1719_CDS_2422 | -
10-methyl-undecanoyl-ACP:malonyl-[acyl-carrier-protein] C-acyltransferase (decarboxylating) | H+ + Malonyl-acyl-carrierprotein- + 10-methyl-undecanoyl-ACP => 12-methyl-3-oxo-tridecanoyl-ACP + ACP + CO2 | cytosol_0 | 2.3.1.0 | MEint1719_CDS_3457 and MEint1719_CDS_3460 | -
2-methylpropionyl-CoA:[acyl-carrier-protein] transferase | ACP + Isobutyryl-CoA <=> CoA + isobutyryl-ACP | cytosol_0 | 2.3.1.0 | MEint1719_CDS_3456 | -
2-methylpropionyl-ACP:malonyl-[acyl-carrier-protein] C-acyltransferase (decarboxylating) | H+ + Malonyl-acyl-carrierprotein- + isobutyryl-ACP => ACP + CO2 + 4-methyl-3-oxo-pentanoyl-ACP | cytosol_0 | 2.3.1.0 | MEint1719_CDS_3457 and MEint1719_CDS_3460 | -
13-methyl-tetra-decanoyl-ACP:[acyl-carrier-protein] transferase | 13-methyl-tetra-decanoyl-ACP + CoA <=> ACP + fa3coa | cytosol_0 | 2.3.1.0 | MEint1719_CDS_3456 | -
isopentadecanoyl-1-acylglycerol-3-phosphate O-acyltransferase | 1-isopentadecanoyl-sn-glycerol 3-phosphate + fa3coa => 1,2-diisopentadecanoyl-sn-glycerol 3-phosphate + CoA | cytosol_0 | 2.3.1.51 | MEint1719_CDS_3543 or MEint1719_CDS_2419 or MEint1719_CDS_2336 | -
isopentadecanoyl-phosphatidate cytidylyltransferase | 1,2-diisopentadecanoyl-sn-glycerol 3-phosphate + CTP <=> PPi + CDP-1,2-diisopentadecanoylglycerol | cytosol_0 | 2.7.7.41 | MEint1719_CDS_2522 | -
isopentadecanoyl-CDPdiacylglycerol:sn-glycerol-3-phosphate 3-phosphatidyltransferase | Glycerol-3-phosphate + CDP-1,2-diisopentadecanoylglycerol <=> Diisopentadecanoylphosphatidylglycerophosphate + CMP | cytosol_0 | 2.7.8.5 | MEint1719_CDS_2415 | -
isopentadecanoyl-glycerol-3-phosphate O-acyltransferase | Glycerol-3-phosphate + fa3coa => 1-isopentadecanoyl-sn-glycerol 3-phosphate + CoA | cytosol_0 | 2.3.1.15 | MEint1719_CDS_2026 and MEint1719_CDS_3156 | -
14-methyl-hexa-decanoyl-ACP:[acyl-carrier-protein] transferase | 14-methyl-hexa-decanoyl-ACP + CoA <=> fa12coa + ACP | cytosol_0 | 2.3.1.0 | MEint1719_CDS_3456 | -
anteisoheptadecanoyl-1-acylglycerol-3-phosphate O-acyltransferase | 1-anteisoheptadecanoyl-sn-glycerol 3-phosphate + fa12coa => 1,2-dianteisoheptadecanoyl-sn-glycerol 3-phosphate + CoA | cytosol_0 | 2.3.1.51 | MEint1719_CDS_3543 or MEint1719_CDS_2419 or MEint1719_CDS_2336 | -
anteisoheptadecanoyl-phosphatidate cytidylyltransferase | 1,2-dianteisoheptadecanoyl-sn-glycerol 3-phosphate + CTP <=> CDP-1,2-dianteisoheptadecanoylglycerol + PPi | cytosol_0 | 2.7.7.41 | MEint1719_CDS_2522 | -
anteisoheptadecanoyl-CDPdiacylglycerol:sn-glycerol-3-phosphate 3-phosphatidyltransferase | CDP-1,2-dianteisoheptadecanoylglycerol + Glycerol-3-phosphate <=> Dianteisoheptadecanoylphosphatidylglycerophosphate + CMP | cytosol_0 | 2.7.8.5 | MEint1719_CDS_2415 | -
anteisoheptadecanoyl-glycerol-3-phosphate O-acyltransferase | fa12coa + Glycerol-3-phosphate => 1-anteisoheptadecanoyl-sn-glycerol 3-phosphate + CoA | cytosol_0 | 2.3.1.15 | MEint1719_CDS_2026 and MEint1719_CDS_3156 | -
stearyl-ACP:[acyl-carrier-protein] transferase | Octodecanoyl-ACP + CoA <=> ACP + strcoa | cytosol_0 | 2.3.1.3 | MEint1719_CDS_3456 | -
stearoyl-1-acylglycerol-3-phosphate O-acyltransferase | 1-octadecanoyl-sn-glycerol 3-phosphate + strcoa => 1,2-dioctadecanoyl-sn-glycerol 3-phosphate + CoA | cytosol_0 | 2.3.1.51 | MEint1719_CDS_3543 or MEint1719_CDS_2419 or MEint1719_CDS_2336 | -
CDP-diacylglycerol synthetase (n-C18:0) | 1,2-dioctadecanoyl-sn-glycerol 3-phosphate + CTP <=> CDP-1,2-dioctadecanoylglycerol + PPi | cytosol_0 | 2.7.7.41 | MEint1719_CDS_2522 | -
Phosphatidylglycerol synthase (n-C18:0) | CDP-1,2-dioctadecanoylglycerol + Glycerol-3-phosphate <=> Phosphatidylglycerophosphate dioctadecanoyl + CMP | cytosol_0 | 2.7.8.5 | MEint1719_CDS_2415 | -
3-methylbutanoyl-CoA:[acyl-carrier-protein] transferase | ACP + Isovaleryl-CoA <=> isovaleryl-ACP + CoA | cytosol_0 | 2.3.1.0 | MEint1719_CDS_3456 | -
3-methylbutanoyl-ACP:malonyl-[acyl-carrier-protein] C-acyltransferase (decarboxylating) | H+ + isovaleryl-ACP + Malonyl-acyl-carrierprotein- => 5-methyl-3-oxo-hexanoyl-ACP + ACP + CO2 | cytosol_0 | 2.3.1.0 | MEint1719_CDS_3457 and MEint1719_CDS_3460 | -
14-methyl-pentadecanoyl-ACP:[acyl-carrier-protein] transferase | 14-methyl-pentadecanoyl-ACP + CoA <=> ACP + fa6coa | cytosol_0 | 2.3.1.0 | MEint1719_CDS_3456 | -
isohexadecanoyl-1-acylglycerol-3-phosphate O-acyltransferase | 1-isohexadecanoyl-sn-glycerol 3-phosphate + fa6coa => 1,2-diisohexadecanoyl-sn-glycerol 3-phosphate + CoA | cytosol_0 | 2.3.1.51 | MEint1719_CDS_3543 or MEint1719_CDS_2419 or MEint1719_CDS_2336 | -
isohexadecanoyl-phosphatidate cytidylyltransferase | 1,2-diisohexadecanoyl-sn-glycerol 3-phosphate + CTP <=> CDP-1,2-diisohexadecanoylglycerol + PPi | cytosol_0 | 2.7.7.41 | MEint1719_CDS_2522 | -
isohexadecanoyl-CDPdiacylglycerol:sn-glycerol-3-phosphate 3-phosphatidyltransferase | CDP-1,2-diisohexadecanoylglycerol + Glycerol-3-phosphate <=> Diisohexadecanoylphosphatidylglycerophosphate + CMP | cytosol_0 | 2.7.8.5 | MEint1719_CDS_2415 | -
isohexadecanoyl-glycerol-3-phosphate O-acyltransferase | Glycerol-3-phosphate + fa6coa => 1-isohexadecanoyl-sn-glycerol 3-phosphate + CoA | cytosol_0 | 2.3.1.15 | MEint1719_CDS_2026 and MEint1719_CDS_3156 | -
12-methyl-tridecanoyl-ACP:[acyl-carrier-protein] transferase | 12-methyl-tridecanoyl-ACP + CoA <=> ACP + fa1coa | cytosol_0 | 2.3.1.0 | MEint1719_CDS_3456 | -
isotetradecanoyl-glycerol-3-phosphate O-acyltransferase | Glycerol-3-phosphate + fa1coa => 1-isotetradecanoyl-sn-glycerol 3-phosphate + CoA | cytosol_0 | 2.3.1.15 | MEint1719_CDS_2026 and MEint1719_CDS_3156 | -
isotetradecanoyl-1-acylglycerol-3-phosphate O-acyltransferase | 1-isotetradecanoyl-sn-glycerol 3-phosphate + fa1coa => CoA + 1,2-diisotetradecanoyl-sn-glycerol 3-phosphate | cytosol_0 | 2.3.1.51 | MEint1719_CDS_3543 or MEint1719_CDS_2419 or MEint1719_CDS_2336 | -
isotetradecanoyl-phosphatidate cytidylyltransferase | 1,2-diisotetradecanoyl-sn-glycerol 3-phosphate + CTP <=> CDP-1,2-diisotetradecanoylglycerol + PPi | cytosol_0 | 2.7.7.41 | MEint1719_CDS_2522 | -
isotetradecanoyl-CDPdiacylglycerol:sn-glycerol-3-phosphate 3-phosphatidyltransferase | Glycerol-3-phosphate + CDP-1,2-diisotetradecanoylglycerol <=> Diisotetradecanoylphosphatidylglycerophosphate + CMP | cytosol_0 | 2.7.8.5 | MEint1719_CDS_2415 | -
12-methyl-tetra-decanoyl-ACP:[acyl-carrier-protein] transferase | 12-methyl-tetra-decanoyl-ACP + CoA <=> ACP + fa4coa | cytosol_0 | 2.3.1.0 | MEint1719_CDS_3456 | -
anteisopentadecanoyl-glycerol-3-phosphate O-acyltransferase | Glycerol-3-phosphate + fa4coa => CoA + 1-anteisopentadecanoyl-sn-glycerol 3-phosphate | cytosol_0 | 2.3.1.15 | MEint1719_CDS_2026 and MEint1719_CDS_3156 | -
anteisopentadecanoyl-1-acylglycerol-3-phosphate O-acyltransferase | fa4coa + 1-anteisopentadecanoyl-sn-glycerol 3-phosphate => 1,2-dianteisopentadecanoyl-sn-glycerol 3-phosphate + CoA | cytosol_0 | 2.3.1.51 | MEint1719_CDS_3543 or MEint1719_CDS_2419 or MEint1719_CDS_2336 | -
anteisopentadecanoyl-phosphatidate cytidylyltransferase | 1,2-dianteisopentadecanoyl-sn-glycerol 3-phosphate + CTP <=> PPi + CDP-1,2-dianteisopentadecanoylglycerol | cytosol_0 | 2.7.7.41 | MEint1719_CDS_2522 | -
anteisopentadecanoyl-CDPdiacylglycerol:sn-glycerol-3-phosphate 3-phosphatidyltransferase | Glycerol-3-phosphate + CDP-1,2-dianteisopentadecanoylglycerol <=> Dianteisopentadecanoylphosphatidylglycerophosphate + CMP | cytosol_0 | 2.7.8.5 | MEint1719_CDS_2415 | -
2-methylbutanoyl-CoA:[acyl-carrier-protein] transferase | ACP + 2-Methylbutyryl-CoA <=> 2-methylbutyryl-ACP + CoA | cytosol_0 | 2.3.1.0 | MEint1719_CDS_3456 | -
4-methyl-3-oxo-hexanoyl-ACP:malonyl-[acyl-carrier-protein] C-acyltransferase (decarboxylating) | H+ + 2-methylbutyryl-ACP + Malonyl-acyl-carrierprotein- => 4-methyl-3-oxo-hexanoyl-ACP + ACP + CO2 | cytosol_0 | 2.3.1.0 | MEint1719_CDS_3457 and MEint1719_CDS_3460 | -
tetradecanoyl-ACP:[acyl-carrier-protein] transferase | CoA + Myristoyl-ACP <=> ACP + Myristoyl-CoA | cytosol_0 | 2.3.1.1 | MEint1719_CDS_3456 | -
myristoyl-glycerol-3-phosphate O-acyltransferase | Myristoyl-CoA + Glycerol-3-phosphate => 1-tetradecanoyl-sn-glycerol 3-phosphate + CoA | cytosol_0 | 2.3.1.15 | MEint1719_CDS_2026 and MEint1719_CDS_3156 | -
myristoyl-1-acylglycerol-3-phosphate O-acyltransferase | 1-tetradecanoyl-sn-glycerol 3-phosphate + Myristoyl-CoA => 1,2-ditetradecanoyl-sn-glycerol 3-phosphate + CoA | cytosol_0 | 2.3.1.51 | MEint1719_CDS_3543 or MEint1719_CDS_2419 or MEint1719_CDS_2336 | -
CDP-diacylglycerol synthetase (n-C14:0) | 1,2-ditetradecanoyl-sn-glycerol 3-phosphate + CTP <=> CDP-1,2-ditetradecanoylglycerol + PPi | cytosol_0 | 2.7.7.41 | MEint1719_CDS_2522 | -
Phosphatidylglycerol synthase (n-C14:0) | CDP-1,2-ditetradecanoylglycerol + Glycerol-3-phosphate <=> Phosphatidylglycerophosphate ditetradecanoyl + CMP | cytosol_0 | 2.7.8.5 | MEint1719_CDS_2415 | -
1-tetradecanoyl-sn-glycerol 3-phosphate O-acyltransferase (n-C14:0) | 1-tetradecanoyl-sn-glycerol 3-phosphate + Myristoyl-ACP => 1,2-ditetradecanoyl-sn-glycerol 3-phosphate + ACP | cytosol_0 | 2.3.1.51 | MEint1719_CDS_3543 or MEint1719_CDS_2419 or MEint1719_CDS_2336 | -
15-methyl-hexa-decanoyl-ACP:[acyl-carrier-protein] transferase | 15-methyl-hexa-decanoyl-ACP + CoA <=> ACP + fa11coa | cytosol_0 | 2.3.1.0 | MEint1719_CDS_3456 | -
isoheptadecanoyl-1-acylglycerol-3-phosphate O-acyltransferase | fa11coa + 1-isoheptadecanoyl-sn-glycerol 3-phosphate => 1,2-diisoheptadecanoyl-sn-glycerol 3-phosphate + CoA | cytosol_0 | 2.3.1.51 | MEint1719_CDS_3543 or MEint1719_CDS_2419 or MEint1719_CDS_2336 | -
isoheptadecanoyl-phosphatidate cytidylyltransferase | 1,2-diisoheptadecanoyl-sn-glycerol 3-phosphate + CTP <=> CDP-1,2-diisoheptadecanoylglycerol + PPi | cytosol_0 | 2.7.7.41 | MEint1719_CDS_2522 | -
isoheptadecanoyl-CDPdiacylglycerol:sn-glycerol-3-phosphate 3-phosphatidyltransferase | CDP-1,2-diisoheptadecanoylglycerol + Glycerol-3-phosphate <=> Diisoheptadecanoylphosphatidylglycerophosphate + CMP | cytosol_0 | 2.7.8.5 | MEint1719_CDS_2415 | -
isoheptadecanoyl-glycerol-3-phosphate O-acyltransferase | Glycerol-3-phosphate + fa11coa => 1-isoheptadecanoyl-sn-glycerol 3-phosphate + CoA | cytosol_0 | 2.3.1.15 | MEint1719_CDS_2026 and MEint1719_CDS_3156 | -
4-methyl-3-oxo-hexanoyl-ACP:NADP+ oxidoreductase | 4-methyl-3-oxo-hexanoyl-ACP + H+ + NADPH <=> NADP + 4-methyl-3-hydroxy-hexanoyl-ACP | cytosol_0 | 1.1.1.0 | MEint1719_CDS_3533 or MEint1719_CDS_3016 or MEint1719_CDS_3222 or MEint1719_CDS_3490 or MEint1719_CDS_3458 or MEint1719_CDS_3161 or MEint1719_CDS_1984 or MEint1719_CDS_2564 or MEint1719_CDS_2737 or MEint1719_CDS_2217 or MEint1719_CDS_2145 or MEint1719_CDS_3699 | -
5-methyl-3-oxo-hexanoyl-ACP:NADP+ oxidoreductase | 5-methyl-3-oxo-hexanoyl-ACP + H+ + NADPH <=> NADP + 5-methyl-3-hydroxy-hexanoyl-ACP | cytosol_0 | 1.1.1.0 | MEint1719_CDS_3533 or MEint1719_CDS_3016 or MEint1719_CDS_3222 or MEint1719_CDS_3490 or MEint1719_CDS_3458 or MEint1719_CDS_3161 or MEint1719_CDS_1984 or MEint1719_CDS_2564 or MEint1719_CDS_2737 or MEint1719_CDS_2217 or MEint1719_CDS_2145 or MEint1719_CDS_3699 | -
4-methyl-3-oxo-pentanoyl-ACP:NADP+ oxidoreductase | H+ + 4-methyl-3-oxo-pentanoyl-ACP + NADPH <=> NADP + 4-methyl-3-hydroxy-pentanoyl-ACP | cytosol_0 | 1.1.1.0 | MEint1719_CDS_3533 or MEint1719_CDS_3016 or MEint1719_CDS_3222 or MEint1719_CDS_3490 or MEint1719_CDS_3458 or MEint1719_CDS_3161 or MEint1719_CDS_1984 or MEint1719_CDS_2564 or MEint1719_CDS_2737 or MEint1719_CDS_2217 or MEint1719_CDS_2145 or MEint1719_CDS_3699 | -
12-methyl-3-oxo-tridecanoyl-ACP:NADP+ oxidoreductase | 12-methyl-3-oxo-tridecanoyl-ACP + H+ + NADPH <=> NADP + 12-methyl-3-hydroxy-tridecanoyl-ACP | cytosol_0 | 1.1.1.0 | MEint1719_CDS_3533 or MEint1719_CDS_3016 or MEint1719_CDS_3222 or MEint1719_CDS_3490 or MEint1719_CDS_3458 or MEint1719_CDS_3161 or MEint1719_CDS_1984 or MEint1719_CDS_2564 or MEint1719_CDS_2737 or MEint1719_CDS_2217 or MEint1719_CDS_2145 or MEint1719_CDS_3699 | -
Poly(glycerol-phosphate) alpha-glucosyltransferase | Prenol-45n teichoic acid + 45 UDP-glucose <=> 45 UDP + Prenol-45n teichoic acid-glucose substituted | cytosol_0 | 2.4.1.52 | MEint1719_CDS_2872 | -
3-Oxooctodecanoyl-ACP:malonyl-[acyl-carrier-protein] C-acyltransferase (decarboxylating) | H+ + hexadecanoyl-acp + Malonyl-acyl-carrierprotein- => ACP + CO2 + 3-Oxooctodecanoyl-ACP | cytosol_0 | 2.3.1.0 | MEint1719_CDS_3457 and MEint1719_CDS_3460 | -
3-Hydroxyoctodecanoyl-ACP:NADP+ oxidoreductase | H+ + 3-Oxooctodecanoyl-ACP + NADPH <=> NADP + 3-Hydroxyoctodecanoyl-ACP | cytosol_0 | 1.1.1.0 | MEint1719_CDS_3533 or MEint1719_CDS_3016 or MEint1719_CDS_3222 or MEint1719_CDS_3490 or MEint1719_CDS_3458 or MEint1719_CDS_3161 or MEint1719_CDS_1984 or MEint1719_CDS_2564 or MEint1719_CDS_2737 or MEint1719_CDS_2217 or MEint1719_CDS_2145 or MEint1719_CDS_3699 | -
NAD kinase (dTTP) | TTP + NAD <=> NADP + dTDP | cytosol_0 | 2.7.1.23 | MEint1719_CDS_3368 | -
cysteine synthase (Thiosulfate) | H2S2O3 + trdrd + O-Acetyl-L-serine => trdox + L-Cysteine + Sulfite + Acetate | cytosol_0 | 2.5.1.47 | MEint1719_CDS_2536 | -
12-methyl-trans-tetra-dec-2-enoyl-ACP:NAD+ oxidoreductase (A-specific) | H+ + NADH + 12-methyl-trans-tetra-dec-2-enoyl-ACP => 12-methyl-tetra-decanoyl-ACP + NAD | cytosol_0 | 1.3.1.0 | MEint1719_CDS_2422 | -
12-methyl-tetra-decanoyl-ACP:malonyl-[acyl-carrier-protein] C-acyltransferase (decarboxylating) | 12-methyl-tetra-decanoyl-ACP + H+ + Malonyl-acyl-carrierprotein- => ACP + CO2 + 14-methyl-3-oxo-hexa-decanoyl-ACP | cytosol_0 | 2.3.1.0 | MEint1719_CDS_3457 and MEint1719_CDS_3460 | -
14-methyl-3-oxo-hexa-decanoyl-ACP:NADP+ oxidoreductase | H+ + 14-methyl-3-oxo-hexa-decanoyl-ACP + NADPH <=> 14-methyl-3-hydroxy-hexa-decanoyl-ACP + NADP | cytosol_0 | 1.1.1.0 | MEint1719_CDS_3533 or MEint1719_CDS_3016 or MEint1719_CDS_3222 or MEint1719_CDS_3490 or MEint1719_CDS_3458 or MEint1719_CDS_3161 or MEint1719_CDS_1984 or MEint1719_CDS_2564 or MEint1719_CDS_2737 or MEint1719_CDS_2217 or MEint1719_CDS_2145 or MEint1719_CDS_3699 | -
myristoyl-lipoteichoic acid synthesis (n=24), linked, N-acetylglucosamine substituted | Myristoyllipoteichoic acid (n=24), linked, unsubstituted + 24 UDP-N-acetylglucosamine <=> 24 UDP + Myristoyllipoteichoic acid (n=24), linked, N-acetyl-D-glucosamine | cytosol_0 | 2.7.8.- | MEint1719_CDS_3684 or MEint1719_CDS_2577 | -
FACOAL150(ISO) | H+ + ATP + CoA + fa3 => AMP + PPi + fa3coa | cytosol_0 | 6.2.1.3 | MEint1719_CDS_3186 or MEint1719_CDS_3481 or MEint1719_CDS_2343 or MEint1719_CDS_2340 or MEint1719_CDS_2517 or MEint1719_CDS_2816 or MEint1719_CDS_3063 or MEint1719_CDS_3395 or MEint1719_CDS_3479 or MEint1719_CDS_2903 | -
Undecaprenyl-diphospho-N-acetylmuramoyl-(N-acetylglucosamine)- | ATP + NH3 + Undecaprenyl-diphospho-N-acetylmuramoyl--N-acetylglucosamine-L-ala-D-glu-meso-2-6-diaminopimeloyl-D-ala-D-ala => H+ + Phosphate + Undecaprenyl-diphospho-N-acetylmuramoyl-(N-acetylglucosamine)-L-alanyl-D-glutaminyl-meso-2,6-diaminopimeloyl-D-alanyl-D-alanine + ADP | cytosol_0 | 6.3.1.2 | MEint1719_CDS_3045 | -
Protein biosynthesis | => Protein biosynthesis | cytosol_0 | - | (MEint1719_CDS_2154 or MEint1719_CDS_3678) and unknown genes and MEint1719_CDS_3621 and MEint1719_CDS_3305 and unknown genes and MEint1719_CDS_2418 and MEint1719_CDS_3374 and MEint1719_CDS_2245 and unknown gene and MEint1719_CDS_2503 and unknown gene and MEint1719_CDS_3174 and MEint1719_CDS_2526 and unknown gene and MEint1719_CDS_2812 and MEint1719_CDS_2244 and unknown gene and (MEint1719_CDS_1975 or MEint1719_CDS_2135) and unknown genes and MEint1719_CDS_2391 and MEint1719_CDS_2807 and MEint1719_CDS_2236 and unknown gene and MEint1719_CDS_3646 and (MEint1719_CDS_2806 or MEint1719_CDS_2296) and unknown gene and MEint1719_CDS_3164 and MEint1719_CDS_2241 and unknown gene and MEint1719_CDS_2242 and MEint1719_CDS_3272 and unknown genes and (MEint1719_CDS_3623 or MEint1719_CDS_3362) and unknown genes and MEint1719_CDS_2432 and unknown gene and MEint1719_CDS_2613 and unknown genes and MEint1719_CDS_2392 and MEint1719_CDS_2388 and (MEint1719_CDS_3103 or MEint1719_CDS_2105) and MEint1719_CDS_1976 and (MEint1719_CDS_2018 or MEint1719_CDS_3304) and unknown gene and MEint1719_CDS_3181 and unknown genes and MEint1719_CDS_2252 and unknown gene and MEint1719_CDS_2811 and MEint1719_CDS_3620 and unknown gene and MEint1719_CDS_2061 and MEint1719_CDS_2674 and unknown genes and MEint1719_CDS_2057 and unknown gene and MEint1719_CDS_2809 and MEint1719_CDS_2504 | -
anteisoheptadecanoyl-lipoteichoic acid synthesis (n=24), linked, glucose substituted | 24 UDP-glucose + Anteisoheptadecanoyllipoteichoic acid (n=24), linked, unsubstituted <=> Anteisoheptadecanoyllipoteichoic acid (n=24), linked, glucose substituted + 24 UDP | cytosol_0 | 2.4.1.52 | MEint1719_CDS_2872 | -
anteisoheptadecanoyl-lipoteichoic acid synthesis (n=24), linked, N-acetylglucosamine substituted | 24 UDP-N-acetylglucosamine + Anteisoheptadecanoyllipoteichoic acid (n=24), linked, unsubstituted <=> 24 UDP + Anteisoheptadecanoyllipoteichoic acid (n=24), linked, N-acetyl-D-glucosamine | cytosol_0 | 2.7.8.- | MEint1719_CDS_3684 or MEint1719_CDS_2577 | -
trans-Octodec-2-enoyl-ACP:NAD+ oxidoreductase (A-specific) | H+ + NADH + trans-Octodec-2-enoyl-ACP => Octodecanoyl-ACP + NAD | cytosol_0 | 1.3.1.0 | MEint1719_CDS_2422 | -
DNA replication | => DNA replication | cytosol_0 | - | (MEint1719_CDS_3652 or MEint1719_CDS_2782) and (MEint1719_CDS_2781 or MEint1719_CDS_3651) and MEint1719_CDS_2456 and unknown genes and MEint1719_CDS_2426 and (MEint1719_CDS_3152 or MEint1719_CDS_2053) and MEint1719_CDS_3622 and MEint1719_CDS_3376 and unknown genes and MEint1719_CDS_3375 and unknown gene and MEint1719_CDS_2930 and MEint1719_CDS_3647 and MEint1719_CDS_2595 and (MEint1719_CDS_1934 or MEint1719_CDS_2212 or MEint1719_CDS_2902) and MEint1719_CDS_3648 and (MEint1719_CDS_2233 or MEint1719_CDS_2365) and unknown gene and (MEint1719_CDS_3702 or MEint1719_CDS_1846) and unknown gene | -
13-methyl-trans-tetra-dec-2-enoyl-ACP:NAD+ oxidoreductase (A-specific) | H+ + NADH + 13-methyl-trans-tetra-dec-2-enoyl-ACP => 13-methyl-tetra-decanoyl-ACP + NAD | cytosol_0 | 1.3.1.0 | MEint1719_CDS_2422 | -
13-methyl-tetra-decanoyl-ACP:malonyl-[acyl-carrier-protein] C-acyltransferase (decarboxylating) | 13-methyl-tetra-decanoyl-ACP + H+ + Malonyl-acyl-carrierprotein- => 15-methyl-3-oxo-hexa-decanoyl-ACP + ACP + CO2 | cytosol_0 | 2.3.1.0 | MEint1719_CDS_3457 and MEint1719_CDS_3460 | -
15-methyl-3-oxo-hexa-decanoyl-ACP:NADP+ oxidoreductase | 15-methyl-3-oxo-hexa-decanoyl-ACP + H+ + NADPH <=> NADP + 15-methyl-3-hydroxy-hexa-decanoyl-ACP | cytosol_0 | 1.1.1.0 | MEint1719_CDS_3533 or MEint1719_CDS_3016 or MEint1719_CDS_3222 or MEint1719_CDS_3490 or MEint1719_CDS_3458 or MEint1719_CDS_3161 or MEint1719_CDS_1984 or MEint1719_CDS_2564 or MEint1719_CDS_2737 or MEint1719_CDS_2217 or MEint1719_CDS_2145 or MEint1719_CDS_3699 | -
6-methyl-trans-oct-2-enoyl-ACP:NAD+ oxidoreductase (A-specific) | H+ + NADH + 6-methyl-trans-oct-2-enoyl-ACP => 6-methyl-octanoyl-ACP + NAD | cytosol_0 | 1.3.1.0 | MEint1719_CDS_2422 | -
6-methyl-octanoyl-ACP:malonyl-[acyl-carrier-protein] C-acyltransferase (decarboxylating) | H+ + 6-methyl-octanoyl-ACP + Malonyl-acyl-carrierprotein- => ACP + CO2 + 8-methyl-3-oxo-decanoyl-ACP | cytosol_0 | 2.3.1.0 | MEint1719_CDS_3457 and MEint1719_CDS_3460 | -
8-methyl-3-oxo-decanoyl-ACP:NADP+ oxidoreductase | H+ + 8-methyl-3-oxo-decanoyl-ACP + NADPH <=> NADP + 8-methyl-3-hydroxy-decanoyl-ACP | cytosol_0 | 1.1.1.0 | MEint1719_CDS_3533 or MEint1719_CDS_3016 or MEint1719_CDS_3222 or MEint1719_CDS_3490 or MEint1719_CDS_3458 or MEint1719_CDS_3161 or MEint1719_CDS_1984 or MEint1719_CDS_2564 or MEint1719_CDS_2737 or MEint1719_CDS_2217 or MEint1719_CDS_2145 or MEint1719_CDS_3699 | -
anteisopentadecanoyl-lipoteichoic acid synthesis (n=24), linked, glucose substituted | Anteisopentadecanoyllipoteichoic acid (n=24), linked, unsubstituted + 24 UDP-glucose <=> 24 UDP + Anteisopentadecanoyllipoteichoic acid (n=24), linked, glucose substituted | cytosol_0 | 2.4.1.52 | MEint1719_CDS_2872 | -
succinate dehyrdogenase | Ubiquinone-8 + FADH2 => FAD + Ubiquinol-8 | cytosol_0 | - | MEint1719_CDS_2618 and (MEint1719_CDS_3454 or MEint1719_CDS_2617) | -
FMN-dependent monooxygenase (taurine) | Taurine + FMNH2 + O2 => H2O + Aminoacetaldehyde + Sulfite + FMN | cytosol_0 | 1.14.14.5 | MEint1719_CDS_2850 | -
aldehyde dehydrogenase (aminoacetaldehyde, NAD) | H2O + NAD + Aminoacetaldehyde => 2 H+ + NADH + Glycine | cytosol_0 | - | MEint1719_CDS_3314 or MEint1719_CDS_2487 or MEint1719_CDS_2842 | -
10-methyl-trans-dodec-2-enoyl-ACP:NAD+ oxidoreductase (A-specific) | H+ + NADH + 10-methyl-trans-dodec-2-enoyl-ACP => 10-methyl-dodecanoyl-ACP + NAD | cytosol_0 | 1.3.1.0 | MEint1719_CDS_2422 | -
10-methyl-dodecanoyl-ACP:malonyl-[acyl-carrier-protein] C-acyltransferase (decarboxylating) | 10-methyl-dodecanoyl-ACP + H+ + Malonyl-acyl-carrierprotein- => ACP + CO2 + 12-methyl-3-oxo-tetra-decanoyl-ACP | cytosol_0 | 2.3.1.0 | MEint1719_CDS_3457 and MEint1719_CDS_3460 | -
12-methyl-3-oxo-tetra-decanoyl-ACP:NADP+ oxidoreductase | H+ + 12-methyl-3-oxo-tetra-decanoyl-ACP + NADPH <=> 12-methyl-3-hydroxy-tetra-decanoyl-ACP + NADP | cytosol_0 | 1.1.1.0 | MEint1719_CDS_3533 or MEint1719_CDS_3016 or MEint1719_CDS_3222 or MEint1719_CDS_3490 or MEint1719_CDS_3458 or MEint1719_CDS_3161 or MEint1719_CDS_1984 or MEint1719_CDS_2564 or MEint1719_CDS_2737 or MEint1719_CDS_2217 or MEint1719_CDS_2145 or MEint1719_CDS_3699 | -